A KEGG organism pathway
Organism: Aeromonas sanarellii (Prokaryotes > Bacteria > other Gammaproteobacteria > Aeromonas)
Genes are placed on KEGG's reference pathway by orthology. The organism may not use every step.

## Reactions
Acetaldehyde => Acetyl-CoA. Acetaldehyde + CoA + NAD+ <=> Acetyl-CoA + NADH + H+ (R00228, EC 1.2.1.10). Catalysed by acetaldehyde dehydrogenase / alcohol dehydrogenase: adhE (KXJ75_09270).
Phenol => 4-Hydroxybenzoate. 4-Hydroxybenzoate <=> Phenol + CO2 (R01238, EC 4.1.1.61). Catalysed by flavin prenyltransferase: KXJ75_03930.
1-Hydroxymethylnaphthalene => 1-Naphthaldehyde. 1-Hydroxymethylnaphthalene + NAD+ <=> 1-Naphthaldehyde + NADH + H+ (R06917, EC 1.1.1.1). Catalysed by S-(hydroxymethyl)glutathione dehydrogenase / alcohol dehydrogenase: KXJ75_00780; acetaldehyde dehydrogenase / alcohol dehydrogenase: adhE.
(2-Naphthyl)methanol => 2-Naphthaldehyde. (2-Naphthyl)methanol + NAD+ <=> 2-Naphthaldehyde + NADH + H+ (R06927, EC 1.1.1.1). Catalysed by S-(hydroxymethyl)glutathione dehydrogenase / alcohol dehydrogenase: KXJ75_00780; acetaldehyde dehydrogenase / alcohol dehydrogenase: adhE.

The pathway described above: Degradation of aromatic compounds - Aeromonas sanarellii
KEGG pathway asaa01220
Class: Pathway map

Microorganisms are known to be capable of degrading diverse chemical substances including man-made chemicals in the environment that are mostly aromatic compounds. This diagram illustrates combination patterns of reaction modules for biodegradation of aromatic compounds, consisting of three main types of ring dihydroxylation modules, followed by meta- or ortho-cleavage modules, together with an optional preprocessing module for converting methyl group to carboxyl group on the aromatic ring.
